Eubacterium_hallii_DSM_3353_kbase_refined (hzauzqy/Exogenous-Nutrients): Fatty acid oxidation
Organism: Anaerobutyricum hallii DSM 3353
9 reactions and 6 genes.

reaction | equation | compartment | EC | gene rule | PMID
acetyl-CoA C-acyltransferase (butanoyl-CoA) (r) | Acetyl-CoA + Butanoyl-CoA <-> 3-Oxohexanoyl-CoA + CoA | cytosol | 2.3.1.16, 2.3.1.9 | Eubacterium_hallii_DSM_3353.fna_assembly.RAST.CDS.3035 or Eubacterium_hallii_DSM_3353.fna_assembly.RAST.CDS.3035 | -
acetyl-CoA C-acyltransferase (hexanoyl-CoA) (r) | Acetyl-CoA + Hexanoyl-CoA (n-C6:0CoA) <-> 3-Oxooctanoyl-CoA + CoA | cytosol | 2.3.1.9 | Eubacterium_hallii_DSM_3353.fna_assembly.RAST.CDS.3035 | -
acetyl-CoA C-acyltransferase (octanoyl-CoA) (r) | Acetyl-CoA + Octanoyl-CoA (n-C8:0CoA) <-> 3-Oxodecanoyl-CoA + CoA | cytosol | 2.3.1.16, 2.3.1.9 | Eubacterium_hallii_DSM_3353.fna_assembly.RAST.CDS.3035 or Eubacterium_hallii_DSM_3353.fna_assembly.RAST.CDS.3035 | -
acetyl-CoA C-acyltransferase (decanoyl-CoA) (r) | Acetyl-CoA + Decanoyl-CoA (n-C10:0CoA) <-> 3-Oxododecanoyl-CoA + CoA | cytosol | 2.3.1.9 | Eubacterium_hallii_DSM_3353.fna_assembly.RAST.CDS.3035 or Eubacterium_hallii_DSM_3353.fna_assembly.RAST.CDS.3035 | -
acetyl-CoA C-acyltransferase (dodecanoyl-CoA) (r) | Acetyl-CoA + Dodecanoyl-CoA (n-C12:0CoA) <-> 3-Oxotetradecanoyl-CoA + CoA | cytosol | 2.3.1.16, 2.3.1.9 | Eubacterium_hallii_DSM_3353.fna_assembly.RAST.CDS.3035 or Eubacterium_hallii_DSM_3353.fna_assembly.RAST.CDS.3035 | -
acetyl-CoA C-acyltransferase (tetradecanoyl-CoA) (r) | Acetyl-CoA + Tetradecanoyl-CoA (n-C14:0CoA) <-> 3-oxopalmitoyl-CoA(4-) + CoA | cytosol | 2.3.1.155, 2.3.1.16, 2.3.1.9 | Eubacterium_hallii_DSM_3353.fna_assembly.RAST.CDS.3035 | -
Acetyl Coenzyme A Carboxylase | Acetyl-CoA + ATP + Bicarbonate -> ADP + H+ + Malonyl-CoA + phosphate | cytosol | 6.4.1.2 | Eubacterium_hallii_DSM_3353.fna_assembly.RAST.CDS.615 or Eubacterium_hallii_DSM_3353.fna_assembly.RAST.CDS.964 or Eubacterium_hallii_DSM_3353.fna_assembly.RAST.CDS.615 | -
Malonyl Coenzyme A-Acp Transacylase | acyl carrier protein + Malonyl-CoA <-> CoA + Malonyl-[acyl-carrier protein] | cytosol | 2.3.1.-, 2.3.1.0, 2.3.1.39 | Eubacterium_hallii_DSM_3353.fna_assembly.RAST.CDS.958 or Eubacterium_hallii_DSM_3353.fna_assembly.RAST.CDS.956 or Eubacterium_hallii_DSM_3353.fna_assembly.RAST.CDS.2107 | -
Acetyl Coenzyme A Acp Transacylase | acyl carrier protein + Acetyl-CoA <-> Acetyl-ACP + CoA | cytosol | 2.3.1.-, 2.3.1.179, 2.3.1.180 | Eubacterium_hallii_DSM_3353.fna_assembly.RAST.CDS.2107 or Eubacterium_hallii_DSM_3353.fna_assembly.RAST.CDS.956 | -